# De Novo Triacylglycerol Biosynthesis TG(18:0/18:4(6Z,9Z,12Z,15Z)/20:5(5Z,8Z,11Z,14Z,17Z)) (SMP0089952, PW090972)

Organism: Rattus norvegicus
Category: Metabolic

## Description
A triglyceride (TG, triacylglycerol, TAG, or triacylglyceride) is an ester derived from glycerol and three fatty acids. Triglycerides are the main constituents of body fat in humans and other animals, as well as vegetable fat. They are also present in the blood to enable the bidirectional transference of adipose fat and blood glucose from the liver, and are a major component of human skin oils (Wikipedia). De novo biosynthesis of triglycerides is also known as the phosphatidic acid pathway, and it is mainly associated with the liver and adipose tissue. All membrane-localized enzymes are coloured dark green in the image. First, dihydroxyacetone phosphate (or glycerone phosphate) from glycolysis is used by the cytosolic enzyme glycerol-3-phosphate dehydrogenase [NAD(+)] to synthesize sn-glycerol 3-phosphate. Second, the mitochondrial outer membrane enzyme glycerol-3-phosphate acyltransferase esterifies an acyl-group to the sn-1 position of sn-glycerol 3-phosphate to form 1-acyl-sn-glycerol 3-phosphate (lysophosphatidic acid or LPA). The next three steps are localized to the endoplasmic reticulum membrane. The enzyme 1-acyl-sn-glycerol-3-phosphate acyltransferase converts LPA into phosphatidic acid (1,2-diacyl-sn-glycerol 3-phosphate) by esterifying an acyl-group to the sn-2 position of the glycerol backbone. Next, magnesium-dependent phosphatidate phosphatase catalyzes the conversion of phosphatidic acid into diacylglycerol. Last, the enzyme diacylglycerol O-acyltransferase synthesizes triacylglycerol from diacylglycerol and a fatty acyl-CoA.

## Reactions
1. NADH + Dihydroxyacetone phosphate + Hydrogen Ion => NAD + Glycerol 3-phosphate; enzyme: Glycerol-3-phosphate dehydrogenase [NAD(+)], cytoplasmic (Gpd1l)
2. Stearoyl-CoA + Glycerol 3-phosphate => Coenzyme A + LPA(18:0/0:0); enzyme: Glycerol-3-phosphate acyltransferase 2, mitochondrial (Gpat2)
3. Transport: LPA(18:0/0:0) [Mitochondrial Outer Membrane] => LPA(18:0/0:0) [Endoplasmic Reticulum Membrane]
4. LPA(18:0/0:0) + Stearidonoyl-CoA => Coenzyme A + PA(18:0/18:4(6Z,9Z,12Z,15Z)); enzyme: 1-acylglycerol-3-phosphate O-acyltransferase 1
5. Water + PA(18:0/18:4(6Z,9Z,12Z,15Z)) => DG(18:0/18:4(6Z,9Z,12Z,15Z)/0:0) + Phosphate; enzyme: Lipin 2
6. Eicosapentaenoyl-CoA + DG(18:0/18:4(6Z,9Z,12Z,15Z)/0:0) => Coenzyme A + TG(18:0/18:4(6Z,9Z,12Z,15Z)/20:5(5Z,8Z,11Z,14Z,17Z)); enzyme: Diacylglycerol O-acyltransferase (Dgat1)

## Linked pathways
Glycolysis via Dihydroxyacetone phosphate

## Proteins
Glycerol-3-phosphate dehydrogenase [NAD(+)] (Gpd1l, D3ZAP9); Glycerol-3-phosphate acyltransferase 2, mitochondrial (Gpat2, D3ZI76); 1-acylglycerol-3-phosphate O-acyltransferase 1; Lipin 2; Diacylglycerol O-acyltransferase 1 (Dgat1, Q9ERM3)

## Metabolites
Coenzyme A; DG(18:0/18:4(6Z,9Z,12Z,15Z)/0:0); Dihydroxyacetone phosphate; Eicosapentaenoyl-CoA; Glycerol 3-phosphate; Hydrogen Ion; LPA(18:0/0:0); NAD; NADH; PA(18:0/18:4(6Z,9Z,12Z,15Z)); Phosphate; Stearidonoyl-CoA; Stearoyl-CoA; TG(18:0/18:4(6Z,9Z,12Z,15Z)/20:5(5Z,8Z,11Z,14Z,17Z)); Water